Sulfur relay system - Xanthomonas euvesicatoria pv. vesicatoria
KEGG pathway xcv04122
Organism: Xanthomonas euvesicatoria pv. vesicatoria (Prokaryotes > Bacteria > other Gammaproteobacteria > Xanthomonas)
Genes are placed on KEGG's reference pathway by orthology. The organism may not use every step.
Class: Genetic Information Processing > Folding, sorting and degradation

[Interactions and regulation (reference wiring, genes placed by orthology)]
- moaD activates moaE.

[Genes]
- sseA (XCV1628): thiosulfate sulfurtransferase [K01011; EC 2.8.1.1, 2.8.1.2]
- trmU (XCV2046): tRNA (5-methylaminomethyl-2-thiouridylate)-methyltransferase. [K00566; EC 2.8.1.13]
- moaE (XCV1109): molybdopterin-converting factor chain 2 [K03635; EC 2.8.1.12]
- moaA (XCV1105): molybdenum cofactor biosynthesis protein A [K03639; EC 4.1.99.22]
- moaD (XCV1108): molybdopterin-converting factor chain 1 [K03636]
- moaC (XCV1107): molybdenum cofactor biosynthesis protein C [K03637; EC 4.6.1.17]
- moaB (XCV0973): molybdenum cofactor biosynthesis protein B [K03638; EC 2.7.7.75]
- thiS (XCV3416): Thiamin S sulphur transfer protein [K03154]
